PlantCoreMetabolism v2.0.0 (cropsinsilico/tissue-specific-FBA-models): &beta
Organism: an organism or community that the file does not name
4 reactions.

1. PROPCOASYN-RXN:NIL (PROPCOASYN_RXN_x), EC 1.3.99.3
   PROPIONYL-COA + NAD => ACRYLYL-COA + NADH + H+  (peroxisome)

2. RXN-6383:NIL (RXN_6383_x), EC 4.2.1.17
   3-HYDROXY-PROPIONYL-COA <=> H2O + ACRYLYL-COA + 4 H+  (peroxisome)

3. RXN-6384:NIL (RXN_6384_x), EC 3.1.2.4
   H2O + 3-HYDROXY-PROPIONYL-COA => 5 H+ + CO-A + 3-HYDROXY-PROPIONATE  (peroxisome)

4. 3-HYDROXYPROPIONATE-DEHYDROGENASE-RXN:NIL (3_HYDROXYPROPIONATE_DEHYDROGENASE_RXN_m), EC 1.1.1.59
   NAD + 3-HYDROXY-PROPIONATE => H+ + NADH + MALONATE-S-ALD  (mitochondrion)